A KEGG organism pathway
Organism: Cupriavidus sp. ISTL7 (Prokaryotes > Bacteria > Betaproteobacteria > Cupriavidus)
Derived from the reference map by orthology, which does not show that the pathway is active here.
Only part of this genome's gene assignments is listed here.

## Reaction sequence 1
Step 1: IMP => N6-(1,2-Dicarboxyethyl)-AMP. GTP + IMP + L-Aspartate <=> GDP + Orthophosphate + N6-(1,2-Dicarboxyethyl)-AMP (R01135, EC 6.3.4.4). Catalysed by adenylosuccinate synthase: IC580_08825.
Step 2: N6-(1,2-Dicarboxyethyl)-AMP => AMP. N6-(1,2-Dicarboxyethyl)-AMP <=> Fumarate + AMP (R01083, EC 4.3.2.2). Catalysed by adenylosuccinate lyase: purB (IC580_12090).
Step 3: AMP <=> ADP. ATP + AMP <=> 2 ADP (R00127, EC 2.7.4.3). Catalysed by adenylate kinase: adk (IC580_10865).
Step 4: ADP <=> ATP. ATP + NDP <=> ADP + Nucleoside triphosphate (R00331, EC 2.7.4.6). Catalysed by nucleoside-diphosphate kinase: ndk (IC580_08895).

## Reaction sequence 2 (genes listed for only part of it)
Step 1: UDP <=> dUDP. Reaction R02018.
Step 2: dUDP <=> dUTP. ATP + dUDP <=> ADP + dUTP (R02331, EC 2.7.4.6). Catalysed by nucleoside-diphosphate kinase: ndk.
Step 3: dUTP => dUMP. dUTP + H2O <=> dUMP + Diphosphate (R02100, EC 3.6.1.23). Catalysed by dUTP diphosphatase: dut (IC580_11735).
Step 4: dUMP => dTMP. Reaction R02101 or R06613.
Step 5: dTMP => dTDP. ATP + dTMP <=> ADP + dTDP (R02094, EC 2.7.4.9). Catalysed by dTMP kinase: IC580_07660.
Step 6: dTDP <=> dTTP. ATP + dTDP <=> ADP + dTTP (R02093, EC 2.7.4.6). Catalysed by nucleoside-diphosphate kinase: ndk.

## Reaction sequence 3 (genes listed for only part of it)
Step 1: ADP => dADP. Reaction R02017.
Step 2: dADP <=> dATP. ATP + dADP <=> ADP + dATP (R01137, EC 2.7.4.6). Catalysed by nucleoside-diphosphate kinase: ndk.
Step 3: New starting compound: GDP => dGDP. Reaction R02019.
Step 4: dGDP <=> dGTP. ATP + dGDP <=> ADP + dGTP (R01857, EC 2.7.4.6). Catalysed by nucleoside-diphosphate kinase: ndk.
Step 5: New starting compound: CDP => dCDP. Reaction R02024.
Step 6: dCDP <=> dCTP. ATP + dCDP <=> ADP + dCTP (R02326, EC 2.7.4.6). Catalysed by nucleoside-diphosphate kinase: ndk.
Step 7: New starting compound: UDP <=> dUDP. Reaction R02018.
Step 8: dUDP <=> dUTP. Reaction R02331 (ndk), as in step 2 of reaction sequence 2.

## Reaction sequence 4 (genes listed for only part of it)
Step 1: AMP => IMP. Reaction R00181.
Step 2: IMP => Inosine. IMP + H2O <=> Inosine + Orthophosphate (R01126, EC 3.1.3.5). Catalysed by 5'/3'-nucleotidase: surE (IC580_08935).
Step 3: From the substrate of step 1: AMP => Adenosine. AMP + H2O <=> Adenosine + Orthophosphate (R00183, EC 3.1.3.5). Catalysed by 5'/3'-nucleotidase: surE.
Step 4: Adenosine => Inosine. Adenosine + H2O <=> Inosine + Ammonia (R01560, EC 3.5.4.4). Catalysed by purine-nucleoside/S-methyl-5'-thioadenosine phosphorylase / adenosine deaminase: pgeF (IC580_08220).
Step 5: Inosine <=> Hypoxanthine. Inosine + Orthophosphate <=> Hypoxanthine + alpha-D-Ribose 1-phosphate (R01863, EC 2.4.2.1). Catalysed by purine-nucleoside/S-methyl-5'-thioadenosine phosphorylase / adenosine deaminase: pgeF.
Step 6: Hypoxanthine => Xanthine. Reaction R01768 or R01769.
Step 7: Xanthine => Urate. Reaction R02103 or R02107.

## Reaction sequence 5 (genes listed for only part of it)
Step 1: GMP => Guanosine. GMP + H2O <=> Guanosine + Orthophosphate (R01227, EC 3.1.3.5). Catalysed by 5'/3'-nucleotidase: surE.
Step 2: Guanosine <=> Guanine. Guanosine + Orthophosphate <=> Guanine + alpha-D-Ribose 1-phosphate (R02147, EC 2.4.2.1). Catalysed by purine-nucleoside/S-methyl-5'-thioadenosine phosphorylase / adenosine deaminase: pgeF.
Step 3: Guanine => Xanthine. Guanine + H2O <=> Xanthine + Ammonia (R01676, EC 3.5.4.3). Catalysed by guanine deaminase: guaD (IC580_04300).
Step 4: Xanthine => Urate. Reaction R02103 or R02107.

## Reaction sequence 6 (genes listed for only part of it)
Step 1: IMP => Xanthosine 5'-phosphate. Reaction R01130.
Step 2: Xanthosine 5'-phosphate => GMP. Reaction R01230 or R01231.
Step 3: GMP <=> GDP. ATP + GMP <=> ADP + GDP (R00332, EC 2.7.4.8). Catalysed by guanylate kinase: gmk (IC580_04050).
Step 4: GDP <=> GTP. ATP + GDP <=> ADP + GTP (R00330, EC 2.7.4.6). Catalysed by nucleoside-diphosphate kinase: ndk.

## Further reactions
- UDP <=> UTP. ATP + UDP <=> ADP + UTP (R00156, EC 2.7.4.6). Catalysed by nucleoside-diphosphate kinase: ndk.
- CTP <=> CDP. ATP + CDP <=> ADP + CTP (R00570, EC 2.7.4.6). Catalysed by nucleoside-diphosphate kinase: ndk.
- dGTP => Deoxyguanosine. dGTP + H2O <=> Deoxyguanosine + Triphosphate (R01856, EC 3.1.5.1). Catalysed by dGTPase: IC580_13335.
- dGMP => Deoxyguanosine. dGMP + H2O <=> Deoxyguanosine + Orthophosphate (R01968, EC 3.1.3.5). Catalysed by 5'/3'-nucleotidase: surE.
- dGMP <=> dGDP. ATP + dGMP <=> ADP + dGDP (R02090, EC 2.7.4.8). Catalysed by guanylate kinase: gmk.
- Uracil => UMP. UMP + Diphosphate <=> Uracil + 5-Phospho-alpha-D-ribose 1-diphosphate (R00966, EC 2.4.2.9). Catalysed by uracil phosphoribosyltransferase: upp (IC580_03885), upp (IC580_21185); pyrimidine operon attenuation protein / uracil phosphoribosyltransferase: pyrR (IC580_02600).
- UMP => Uridine. UMP + H2O <=> Uridine + Orthophosphate (R00963, EC 3.1.3.5). Catalysed by 5'/3'-nucleotidase: surE.
- CMP => Cytidine. CMP + H2O <=> Cytidine + Orthophosphate (R00511, EC 3.1.3.5). Catalysed by 5'/3'-nucleotidase: surE.
- CMP <=> CDP. ATP + CMP <=> ADP + CDP (R00512, EC 2.7.4.25). Catalysed by CMP/dCMP kinase: IC580_03615.
- dUMP => dUDP. ATP + dUMP <=> ADP + dUDP (R02098, EC 2.7.4.9). Catalysed by dTMP kinase: IC580_07660.
- dUMP => Deoxyuridine. dUMP + H2O <=> Deoxyuridine + Orthophosphate (R02102, EC 3.1.3.5). Catalysed by 5'/3'-nucleotidase: surE.
- dCMP => Deoxycytidine. dCMP + H2O <=> Deoxycytidine + Orthophosphate (R01664, EC 3.1.3.5). Catalysed by 5'/3'-nucleotidase: surE.
- dCMP <=> dCDP. ATP + dCMP <=> ADP + dCDP (R01665, EC 2.7.4.25). Catalysed by CMP/dCMP kinase: IC580_03615.
- dTMP => Thymidine. dTMP + H2O <=> Thymidine + Orthophosphate (R01569, EC 3.1.3.5). Catalysed by 5'/3'-nucleotidase: surE.
- dTTP => dTMP. dTTP + H2O <=> dTMP + Diphosphate (R11323, EC 3.6.1.-). Catalysed by nucleoside triphosphate pyrophosphatase: maf (IC580_03845).
- Adenosine <=> Adenine. Adenosine + Orthophosphate <=> Adenine + alpha-D-Ribose 1-phosphate (R01561, EC 2.4.2.1). Catalysed by purine-nucleoside/S-methyl-5'-thioadenosine phosphorylase / adenosine deaminase: pgeF.
- Xanthosine 5'-phosphate => Xanthosine. Xanthosine 5'-phosphate + H2O <=> Xanthosine + Orthophosphate (R02719, EC 3.1.3.5). Catalysed by 5'/3'-nucleotidase: surE.
- UTP => UMP. UTP + H2O <=> UMP + Diphosphate (R00662, EC 3.6.1.-). Catalysed by nucleoside triphosphate pyrophosphatase: maf.
- CTP => CMP. CTP + H2O <=> CMP + Diphosphate (R00515, EC 3.6.1.-). Catalysed by nucleoside triphosphate pyrophosphatase: maf.
- dIDP <=> dITP. ATP + dIDP <=> ADP + dITP (R03530, EC 2.7.4.6). Catalysed by nucleoside-diphosphate kinase: ndk.
- 2'-Deoxyinosine 5'-phosphate => Deoxyinosine. 2'-Deoxyinosine 5'-phosphate + H2O <=> Deoxyinosine + Orthophosphate (R12958, EC 3.1.3.5). Catalysed by 5'/3'-nucleotidase: surE.
- IDP <=> ITP. ATP + IDP <=> ADP + ITP (R00722, EC 2.7.4.6). Catalysed by nucleoside-diphosphate kinase: ndk.
- dAMP <=> dADP. ATP + dAMP <=> ADP + dADP (R01547, EC 2.7.4.3). Catalysed by adenylate kinase: adk.
- dAMP => Deoxyadenosine. dAMP + H2O <=> Deoxyadenosine + Orthophosphate (R02088, EC 3.1.3.5). Catalysed by 5'/3'-nucleotidase: surE.

The pathway described above: Nucleotide metabolism - Cupriavidus sp. ISTL7
KEGG pathway cupr01232
Class: Pathway map

## Modules complete in this genome
- Adenine ribonucleotide biosynthesis, IMP => ADP,ATP (M00049)
- Pyrimidine deoxyribonucleotide biosynthesis, UDP => dTTP (M00938)
